Inositol phosphate metabolism in Hydrogenobaculum sp. HO
Subsystem of Path2Models BMID000000142478, a genome-scale metabolic model of Hydrogenobaculum sp. HO. It holds 5 reactions and 3 genes.
The model assigns no subsystems; reactions are grouped by the KEGG pathway of their KEGG reaction, so a group may be only a fragment of its pathway. Arrows are two-way because the pipeline did not curate directions.

1. D-glyceraldehyde-3-phosphate aldose-ketose-isomerase (MNXR5115_i), EC 5.3.1.1
   glycerone phosphate <=> D-glyceraldehyde 3-phosphate  (intracellular)
   Genes: HydHO_1340

2. 1D-myo-inositol-3-phosphate lyase (isomerizing) (MNXR60386_i), EC 5.5.1.4
   beta-D-glucose 6-phosphate(2-) <=> 1D-myo-inositol 3-phosphate(2-)  (intracellular)
   Genes: HydHO_0680

3. 1D-myo-Inositol 3-phosphate phosphohydrolase (MNXR3546_i), EC 3.1.3.25
   H2O + 1D-myo-inositol 3-phosphate(2-) <=> myo-inositol + phosphate  (intracellular)
   Genes: HydHO_1031

4. 1D-myo-Inositol 4-phosphate phosphohydrolase (MNXR3547_i), EC 3.1.3.25
   H2O + 1D-myo-inositol 4-phosphate(2-) <=> myo-inositol + phosphate  (intracellular)
   Genes: HydHO_1031

5. 1D-myo-Inositol 1-phosphate phosphohydrolase (MNXR3542_i), EC 3.1.3.25
   H2O + 1D-myo-inositol 1-phosphate(2-) <=> myo-inositol + phosphate  (intracellular)
   Genes: HydHO_1031